Reactions with no subsystem in Microlunatus phosphovorus NM-1 (part 2 of 2)
Subsystem of KBase model GCF_000270245.1, a genome-scale metabolic model of Microlunatus phosphovorus NM-1. It holds 229 reactions and 243 genes.

reaction | equation | compartment | EC | gene rule | PMID
14-methyl-3-oxo-hexa-decanoyl-ACP:NADP+ oxidoreductase | NADPH + H+ + 14-methyl-3-oxo-hexa-decanoyl-ACP <-> NADP + 14-methyl-3-hydroxy-hexa-decanoyl-ACP | cytosol | 1.1.1.0 | MLP_RS06335 and MLP_RS01565 and MLP_RS10275 and MLP_RS07170 and MLP_RS12970 and MLP_RS07130 and MLP_RS15075 and MLP_RS15895 and MLP_RS11805 and MLP_RS17885 and MLP_RS03220 and MLP_RS20450 and MLP_RS07870 and MLP_RS14135 and MLP_RS26510 and MLP_RS04230 | -
14-methyl-3-hydroxy-hexa-decanoyl-ACP hydro-lyase | 14-methyl-3-hydroxy-hexa-decanoyl-ACP -> H2O + 14-methyl-trans-hexa-dec-2-enoyl-ACP | cytosol | 4.2.1.0 | - | -
14-methyl-trans-hexa-dec-2-enoyl-ACP:NADP+ oxidoreductase (A-specific) | NADPH + H+ + 14-methyl-trans-hexa-dec-2-enoyl-ACP -> NADP + 14-methyl-hexa-decanoyl-ACP | cytosol | 1.3.1.0 | MLP_RS09935 | -
14-methyl-trans-hexa-dec-2-enoyl-ACP:NAD+ oxidoreductase (A-specific) | NADH + H+ + 14-methyl-trans-hexa-dec-2-enoyl-ACP -> NAD + 14-methyl-hexa-decanoyl-ACP | cytosol | 1.3.1.0 | MLP_RS07175 | -
12-methyl-trans-tetra-dec-2-enoyl-ACP:NADP+ oxidoreductase (A-specific) | NADPH + H+ + 12-methyl-trans-tetra-dec-2-enoyl-ACP -> NADP + 12-methyl-tetra-decanoyl-ACP | cytosol | 1.3.1.0 | MLP_RS09935 | -
10-methyl-trans-dodec-2-enoyl-ACP:NAD+ oxidoreductase (A-specific) | NADH + H+ + 10-methyl-trans-dodec-2-enoyl-ACP -> NAD + 10-methyl-dodecanoyl-ACP | cytosol | 1.3.1.0 | MLP_RS07175 | -
8-methyl-trans-dec-2-enoyl-ACP:NADP+ oxidoreductase (A-specific) | NADPH + H+ + 8-methyl-trans-dec-2-enoyl-ACP -> NADP + 8-methyl-decanoyl-ACP | cytosol | 1.3.1.0 | MLP_RS09935 | -
6-methyl-trans-oct-2-enoyl-ACP:NADP+ oxidoreductase (A-specific) | NADPH + H+ + 6-methyl-trans-oct-2-enoyl-ACP -> NADP + 6-methyl-octanoyl-ACP | cytosol | 1.3.1.0 | MLP_RS09935 | -
4-methyl-trans-hex-2-enoyl-ACP:NAD+ oxidoreductase (A-specific) | NADH + H+ + 4-methyl-trans-hex-2-enoyl-ACP -> NAD + 4-methyl-hexanoyl-ACP | cytosol | 1.3.1.0 | MLP_RS07175 | -
anteisoheptadecanoyl-lipoteichoic acid synthesis (n=24), linked, N-acetylglucosamine substituted | 24 UDP-N-acetylglucosamine + Anteisoheptadecanoyllipoteichoic acid (n=24), linked, unsubstituted <-> 24 UDP + Anteisoheptadecanoyllipoteichoic acid (n=24), linked, N-acetyl-D-glucosamine | cytosol | 2.7.8.- | MLP_RS11605 and MLP_RS25865 and MLP_RS14590 | -
citrate hydroxymutase | Citrate <-> Isocitrate | cytosol | 4.2.1.3 | MLP_RS10950 | -
DNA replication | -> DNA replication | cytosol | - | MLP_RS05750 and MLP_RS23905 and MLP_RS08165 and MLP_RS00075 and MLP_RS00070 and MLP_RS00005 and MLP_RS23890 and MLP_RS10635 and MLP_RS00020 and MLP_RS16670 and MLP_RS16220 and MLP_RS24255 and MLP_RS06075 and MLP_RS07855 and MLP_RS08530 and MLP_RS18005 and MLP_RS10615 and MLP_RS12745 and MLP_RS11240 and MLP_RS02865 and MLP_RS08525 and MLP_RS25550 and MLP_RS13895 and MLP_RS14300 | -
rxn12008 | Isopentenyldiphosphate + all-trans-Heptaprenyl diphosphate -> PPi + H+ + Farnesylfarnesylgeraniol | cytosol | 2.5.1.- | MLP_RS03945 | -
(E)-octaprenyl-diphosphate:isopentenyl-diphosphate octaprenyltranstransferase | Isopentenyldiphosphate + Farnesylfarnesylgeraniol -> PPi + H+ + Solanesyl diphosphate | cytosol | 2.5.1.-, 2.5.1.84, 2.5.1.85 | MLP_RS03945 | -
aminopeptidase | H2O + gly-asp-L <-> Glycine + L-Aspartate | cytosol | 3.4.13.18 | (MLP_RS05455 and MLP_RS20640 and MLP_RS01000) or MLP_RS20375 or MLP_RS09825 or (MLP_RS17790 and MLP_RS21000) | -
Gly-Phe aminopeptidase | H2O + Gly-Phe <-> Glycine + L-Phenylalanine | cytosol | 3.4.11.2 | (MLP_RS20640 and MLP_RS05455 and MLP_RS01000) or MLP_RS20375 or MLP_RS09825 or (MLP_RS17790 and MLP_RS21000) | -
aminopeptidase | H2O + L-alanylglycine <-> Glycine + L-Alanine | cytosol | 3.4.13.18 | (MLP_RS20640 and MLP_RS05455 and MLP_RS01000) or MLP_RS20375 or MLP_RS09825 or (MLP_RS17790 and MLP_RS21000) | -
Gly-Try aminopeptidase | H2O + Gly-Tyr <-> Glycine + L-Tyrosine | cytosol | 3.4.11.2 | (MLP_RS05455 and MLP_RS20640 and MLP_RS01000) or MLP_RS20375 or MLP_RS09825 or (MLP_RS17790 and MLP_RS21000) | -
aminopeptidase | H2O + Gly-Gln <-> Glycine + L-Glutamine | cytosol | 3.4.13.18 | (MLP_RS05455 and MLP_RS20640 and MLP_RS01000) or MLP_RS20375 or MLP_RS09825 or (MLP_RS17790 and MLP_RS21000) | -
Gly-Cys aminopeptidase | H2O + Gly-Cys <-> Glycine + L-Cysteine | cytosol | 3.4.11.2 | (MLP_RS05455 and MLP_RS20640 and MLP_RS01000) or MLP_RS20375 or MLP_RS09825 or (MLP_RS17790 and MLP_RS21000) | -
methionyl aminopeptidase | H2O + gly-glu-L <-> L-Glutamate + Glycine | cytosol | - | (MLP_RS05455 and MLP_RS20640 and MLP_RS01000) or MLP_RS20375 or MLP_RS09825 or (MLP_RS17790 and MLP_RS21000) | -
10-Formyltetrahydrofolate:L-glutamate ligase (ADP-forming) | ATP + L-Glutamate + 10-Formyltetrahydrofolate -> ADP + Phosphate + H+ + 10-Formyl-THF-L-glutamate | cytosol | 6.3.2.12, 6.3.2.17 | MLP_RS17590 | -
methionyl aminopeptidase | H2O + ala-L-glu-L <-> L-Glutamate + L-Alanine | cytosol | - | (MLP_RS05455 and MLP_RS20640 and MLP_RS01000) or MLP_RS20375 or MLP_RS09825 or (MLP_RS17790 and MLP_RS21000) | -
4-Hydroxy-L-glutamate:2-oxoglutarate aminotransferase | 2-Oxoglutarate + 4-Hydroxy-L-glutamate <-> L-Glutamate + 4-Hydroxy-2-oxoglutarate | cytosol | 2.6.1.23 | MLP_RS06735 and MLP_RS04635 and MLP_RS04750 and MLP_RS18480 and MLP_RS03020 and MLP_RS07555 and MLP_RS19610 and MLP_RS12270 | -
gamma-glutamyltranspeptidase family protein | L-Glutamate + H+ + L-3-Cyanoalanine -> H2O + CO2 + gamma-Glutamyl-3-aminopropiononitrile | cytosol | 2.3.2.2 | MLP_RS05310 | -
methionyl aminopeptidase | H2O + ala-L-Thr-L <-> L-Alanine + L-Threonine | cytosol | - | (MLP_RS05455 and MLP_RS20640 and MLP_RS01000) or MLP_RS20375 or MLP_RS09825 or (MLP_RS17790 and MLP_RS21000) | -
aminopeptidase | H2O + Ala-Gln <-> L-Alanine + L-Glutamine | cytosol | 3.4.13.18 | (MLP_RS05455 and MLP_RS20640 and MLP_RS01000) or MLP_RS20375 or MLP_RS09825 or (MLP_RS17790 and MLP_RS21000) | -
aminopeptidase | H2O + ala-L-asp-L <-> L-Alanine + L-Aspartate | cytosol | 3.4.13.18 | (MLP_RS20640 and MLP_RS05455 and MLP_RS01000) or MLP_RS20375 or MLP_RS09825 or (MLP_RS17790 and MLP_RS21000) | -
aminopeptidase | H2O + Ala-His <-> L-Alanine + L-Histidine | cytosol | 3.4.13.18 | (MLP_RS20640 and MLP_RS05455 and MLP_RS01000) or MLP_RS20375 or MLP_RS09825 or (MLP_RS17790 and MLP_RS21000) | -
methionyl aminopeptidase | H2O + H+ + met-L-ala-L <-> L-Alanine + L-Methionine | cytosol | - | (MLP_RS05455 and MLP_RS20640 and MLP_RS01000) or MLP_RS20375 or MLP_RS09825 or (MLP_RS17790 and MLP_RS21000) | -
aminopeptidase | H2O + Gly-Met <-> Glycine + L-Methionine | cytosol | 3.4.13.18 | (MLP_RS05455 and MLP_RS20640 and MLP_RS01000) or MLP_RS20375 or MLP_RS09825 or (MLP_RS17790 and MLP_RS21000) | -
Gly-Leu aminopeptidase | H2O + Gly-Leu <-> Glycine + L-Leucine | cytosol | 3.4.11.2 | (MLP_RS05455 and MLP_RS20640 and MLP_RS01000) or MLP_RS20375 or MLP_RS09825 or (MLP_RS17790 and MLP_RS21000) | -
methionyl aminopeptidase | H2O + gly-asn-L <-> Glycine + L-Asparagine | cytosol | - | (MLP_RS20640 and MLP_RS05455 and MLP_RS01000) or MLP_RS20375 or MLP_RS09825 or (MLP_RS17790 and MLP_RS21000) | -
L-phenylalanine,tetrahydrobiopterin:oxygen oxidoreductase(4-hydroxylating) | O2 + L-Phenylalanine + Tetrahydrobiopterin -> L-Tyrosine + 4a-Hydroxytetrahydrobiopterin | cytosol | 1.14.16.1 | MLP_RS17610 | -
4a-hydroxytetrahydrobiopterin hydro-lyase | 4a-Hydroxytetrahydrobiopterin <-> H2O + Dihydrobiopterin | cytosol | 4.2.1.96 | MLP_RS13470 | -
14-methyl-trans-pentadec-2-enoyl-ACP:NADP+ oxidoreductase (A-specific) | NADPH + H+ + 14-methyl-trans-pentadec-2-enoyl-ACP -> NADP + 14-methyl-pentadecanoyl-ACP | cytosol | 1.3.1.0 | MLP_RS09935 | -
10-methyl-trans-undec-2-enoyl-ACP:NADP+ oxidoreductase (A-specific) | NADPH + H+ + 10-methyl-trans-undec-2-enoyl-ACP -> NADP + 10-methyl-undecanoyl-ACP | cytosol | 1.3.1.0 | MLP_RS09935 | -
10-methyl-undecanoyl-ACP:malonyl-[acyl-carrier-protein] C-acyltransferase (decarboxylating) | Malonyl-acyl-carrierprotein- + 10-methyl-undecanoyl-ACP -> CO2 + ACP + 12-methyl-3-oxo-tridecanoyl-ACP | cytosol | 2.3.1.0 | MLP_RS20355 and MLP_RS16045 and MLP_RS01205 | -
12-methyl-3-oxo-tridecanoyl-ACP:NADP+ oxidoreductase | NADPH + H+ + 12-methyl-3-oxo-tridecanoyl-ACP <-> NADP + 12-methyl-3-hydroxy-tridecanoyl-ACP | cytosol | 1.1.1.0 | MLP_RS06335 and MLP_RS01565 and MLP_RS07170 and MLP_RS10275 and MLP_RS12970 and MLP_RS07130 and MLP_RS15075 and MLP_RS15895 and MLP_RS11805 and MLP_RS17885 and MLP_RS03220 and MLP_RS20450 and MLP_RS14135 and MLP_RS07870 and MLP_RS26510 and MLP_RS04230 | -
NAD kinase (dTTP) | NAD + TTP <-> NADP + H+ + dTDP | cytosol | 2.7.1.23 | MLP_RS08475 | -
palmitoyl-lipoteichoic acid synthesis (n=24), linked, N-acetylglucosamine substituted | 24 UDP-N-acetylglucosamine + Palmitoyllipoteichoic acid (n=24), linked, unsubstituted <-> 24 UDP + Palmitoyllipoteichoic acid (n=24), linked, N-acetyl-D-glucosamine | cytosol | 2.7.8.- | MLP_RS11605 and MLP_RS25865 and MLP_RS14590 | -
methionyl aminopeptidase | H2O + gly-pro-L -> Glycine + L-Proline | cytosol | - | (MLP_RS05455 and MLP_RS20640 and MLP_RS01000) or MLP_RS20375 or MLP_RS09825 or (MLP_RS17790 and MLP_RS21000) | -
(S)-2-methylbutanoyl-CoA:oxygen 2,3-oxidoreductase | O2 + 2 2-Methylbutyryl-CoA -> 2 H2O + 2 Tiglyl-CoA | cytosol | 1.3.99.2 | MLP_RS04720 and MLP_RS19110 and MLP_RS22780 and MLP_RS04715 and MLP_RS17900 and MLP_RS02230 | -
FACOAL150(anteiso) | ATP + CoA + fa4 -> PPi + AMP + fa4coa | cytosol | 6.2.1.3 | MLP_RS23525 and MLP_RS17890 and MLP_RS05140 and MLP_RS23165 | -
8-methyl-trans-non-2-enoyl-ACP:NADP+ oxidoreductase (A-specific) | NADPH + H+ + 8-methyl-trans-non-2-enoyl-ACP -> NADP + 8-methyl-nonanoyl-ACP | cytosol | 1.3.1.0 | MLP_RS09935 | -
8-methyl-nonanoyl-ACP:malonyl-[acyl-carrier-protein] C-acyltransferase (decarboxylating) | Malonyl-acyl-carrierprotein- + 8-methyl-nonanoyl-ACP -> CO2 + ACP + 10-methyl-3-oxo-undecanoyl-ACP | cytosol | 2.3.1.0 | MLP_RS20355 and MLP_RS16045 and MLP_RS01205 | -
10-methyl-3-oxo-undecanoyl-ACP:NADP+ oxidoreductase | NADPH + H+ + 10-methyl-3-oxo-undecanoyl-ACP <-> NADP + 10-methyl-3-hydroxy-undecanoyl-ACP | cytosol | 1.1.1.0 | MLP_RS06335 and MLP_RS01565 and MLP_RS07170 and MLP_RS10275 and MLP_RS12970 and MLP_RS07130 and MLP_RS15075 and MLP_RS15895 and MLP_RS11805 and MLP_RS17885 and MLP_RS03220 and MLP_RS20450 and MLP_RS14135 and MLP_RS07870 and MLP_RS26510 and MLP_RS04230 | -
6-methyl-trans-hept-2-enoyl-ACP:NADP+ oxidoreductase (A-specific) | NADPH + H+ + 6-methyl-trans-hept-2-enoyl-ACP -> NADP + 6-methyl-heptanoyl-ACP | cytosol | 1.3.1.0 | MLP_RS09935 | -
6-methyl-heptanoyl-ACP:malonyl-[acyl-carrier-protein] C-acyltransferase (decarboxylating) | Malonyl-acyl-carrierprotein- + 6-methyl-heptanoyl-ACP -> CO2 + ACP + 8-methyl-3-oxo-nonanoyl-ACP | cytosol | 2.3.1.0 | MLP_RS20355 and MLP_RS16045 and MLP_RS01205 | -
8-methyl-3-oxo-nonanoyl-ACP:NADP+ oxidoreductase | NADPH + H+ + 8-methyl-3-oxo-nonanoyl-ACP <-> NADP + 8-methyl-3-hydroxy-nonanoyl-ACP | cytosol | 1.1.1.0 | MLP_RS06335 and MLP_RS01565 and MLP_RS07170 and MLP_RS10275 and MLP_RS12970 and MLP_RS07130 and MLP_RS15075 and MLP_RS15895 and MLP_RS11805 and MLP_RS17885 and MLP_RS03220 and MLP_RS20450 and MLP_RS14135 and MLP_RS07870 and MLP_RS26510 and MLP_RS04230 | -
anteisopentadecanoyl-lipoteichoic acid synthesis (n=24), linked, N-acetylglucosamine substituted | 24 UDP-N-acetylglucosamine + Anteisopentadecanoyllipoteichoic acid (n=24), linked, unsubstituted <-> 24 UDP + Anteisopentadecanoyllipoteichoic acid (n=24), linked, N-acetyl-D-glucosamine | cytosol | 2.7.8.- | MLP_RS11605 and MLP_RS25865 and MLP_RS14590 | -
NCAIR synthetase and NCAIR mutase | ATP + H2CO3 + AIR -> ADP + Phosphate + H+ + 5'-Phosphoribosyl-4-carboxy-5-aminoimidazole | cytosol | - | MLP_RS06625 and MLP_RS06630 | -
FMN-dependent monooxygenase (hexanesulfonate) | O2 + FMNH2 + hexanesulfonate -> H2O + FMN + H+ + Sulfite + hexanal | cytosol | - | MLP_RS21955 | -
sulphite reductase | 3 H2O + H2S + 3 Oxidizedferredoxin <-> 6 H+ + Sulfite + 3 Reducedferredoxin | cytosol | 1.8.7.1 | MLP_RS11300 | -
14-methyl-trans-pentadec-2-enoyl-ACP:NAD+ oxidoreductase (A-specific) | NADH + H+ + 14-methyl-trans-pentadec-2-enoyl-ACP -> NAD + 14-methyl-pentadecanoyl-ACP | cytosol | 1.3.1.0 | MLP_RS07175 | -
Acetyl-CoA:carbon-dioxide ligase (ADP-forming) | Acetyl-CoA + Carboxybiotin-carboxyl-carrier protein -> Malonyl-CoA + Holo-[carboxylase] | cytosol | 6.4.1.2 | MLP_RS09640 | -
10-methyl-trans-undec-2-enoyl-ACP:NAD+ oxidoreductase (A-specific) | NADH + H+ + 10-methyl-trans-undec-2-enoyl-ACP -> NAD + 10-methyl-undecanoyl-ACP | cytosol | 1.3.1.0 | MLP_RS07175 | -
6-methyl-trans-hept-2-enoyl-ACP:NAD+ oxidoreductase (A-specific) | NADH + H+ + 6-methyl-trans-hept-2-enoyl-ACP -> NAD + 6-methyl-heptanoyl-ACP | cytosol | 1.3.1.0 | MLP_RS07175 | -
guanylate kinase (GMP:dATP) | H+ + dATP + GMP <-> GDP + dADP | cytosol | - | MLP_RS12775 | -
Isomaltose 6-alpha-D-glucanohydrolase | H2O + Brachiose -> 2 D-Glucose | cytosol | 3.2.1.10 | MLP_RS09400 and MLP_RS24055 | -
D-glucose aldose-ketose-isomerase | D-Glucose <-> D-Fructose | cytosol | 5.3.1.5 | MLP_RS04020 | -
ATP:D-fructose 6-phosphotransferase | ATP + D-Fructose <-> ADP + H+ + D-fructose-6-phosphate | cytosol | 2.7.1.1, 2.7.1.4 | MLP_RS16810 | -
D-mannose-6-phosphate aldose-ketose-isomerase | D-mannose-6-phosphate <-> D-fructose-6-phosphate | cytosol | 5.3.1.8 | MLP_RS20650 | -
D-glucose-6-phosphate aldose-ketose-isomerase | D-glucose-6-phosphate <-> D-fructose-6-phosphate | cytosol | 5.3.1.9 | MLP_RS02425 | -
beta-glucosidase (methyl-alpha-D-glucoside) | H2O + alpha-Methyl-D-glucoside <-> D-Glucose + Methanol | cytosol | 3.2.1.21 | MLP_RS18355 and MLP_RS03775 and MLP_RS04375 and MLP_RS03360 and MLP_RS04420 and MLP_RS14210 | -
beta-glucosidase | H2O + beta-Methylglucoside <-> D-Glucose + Methanol | cytosol | 3.2.1.21 | MLP_RS18355 and MLP_RS04375 and MLP_RS03775 and MLP_RS03360 and MLP_RS04420 and MLP_RS14210 | -
RNA transcription | -> RNA transcription | cytosol | - | MLP_RS25620 and MLP_RS05230 and MLP_RS07980 and MLP_RS19240 and MLP_RS05700 and MLP_RS07820 and MLP_RS05235 and MLP_RS07610 and MLP_RS25820 | -
alpha-N-arabinofuranosidase | 2 H2O + Arabinan -> 3 L-Arabinose | cytosol | 3.2.1.55 | MLP_RS05655 | -
Ferrocytochrome-c:oxygen oxidoreductase | O2 + 4 H+ + 4 Cytochrome c2+ <-> 2 H2O + 4 Cytochrome c3+ | cytosol | 1.7.2.1, 1.9.3.1 | MLP_RS20315 or MLP_RS20310 or MLP_RS20235 | -
aldehyde dehydrogenase (aminoacetaldehyde, NAD) | H2O + NAD + Aminoacetaldehyde -> NADH + Glycine + 2 H+ | cytosol | - | MLP_RS05975 and MLP_RS10435 and MLP_RS18525 and MLP_RS13995 and MLP_RS15480 and MLP_RS11930 | -
aminopeptidase | H2O + Ala-Leu -> L-Alanine + L-Leucine | cytosol | 3.4.13.18 | (MLP_RS05455 and MLP_RS20640 and MLP_RS01000) or MLP_RS20375 or MLP_RS09825 or (MLP_RS17790 and MLP_RS21000) | -
FACOAL170(anteiso) | ATP + CoA + fa12 -> PPi + AMP + fa12coa | cytosol | 6.2.1.3 | MLP_RS17890 and MLP_RS05140 and MLP_RS23525 and MLP_RS23165 | -
Protein biosynthesis | -> Protein biosynthesis | cytosol | - | MLP_RS16740 and MLP_RS05430 and MLP_RS08315 and MLP_RS05365 and MLP_RS05115 and MLP_RS05685 and MLP_RS08065 and MLP_RS05410 and MLP_RS23370 and MLP_RS08815 and MLP_RS17440 and MLP_RS08795 and MLP_RS05355 and MLP_RS05400 and MLP_RS24650 and MLP_RS05690 and MLP_RS08805 and MLP_RS05835 and MLP_RS08800 and MLP_RS22795 and MLP_RS05440 and MLP_RS05375 and MLP_RS06380 and MLP_RS25555 and MLP_RS16655 and MLP_RS17615 and MLP_RS05190 and MLP_RS05385 and MLP_RS05405 and MLP_RS00230 and MLP_RS01300 and MLP_RS02590 and MLP_RS15405 and MLP_RS06275 and MLP_RS17435 and MLP_RS05415 and MLP_RS05360 and MLP_RS25540 and MLP_RS05390 and MLP_RS05425 and MLP_RS12855 and MLP_RS05195 and MLP_RS07700 and MLP_RS05680 and MLP_RS07305 and MLP_RS14230 and MLP_RS05435 and MLP_RS08335 and MLP_RS08940 and MLP_RS05705 and MLP_RS05840 and MLP_RS08330 and MLP_RS23270 and MLP_RS05695 and MLP_RS11500 and MLP_RS05345 and MLP_RS05370 and MLP_RS05350 and MLP_RS14240 and MLP_RS14640 and MLP_RS08395 and MLP_RS07965 and MLP_RS12885 and MLP_RS05170 and MLP_RS08825 and MLP_RS12740 and MLP_RS05290 and MLP_RS05340 and MLP_RS05395 and MLP_RS05295 and MLP_RS14235 and MLP_RS12895 and MLP_RS08310 and MLP_RS05420 and MLP_RS08810 and MLP_RS05380 and MLP_RS25545 | -
Octodecanoyl-ACP:NADP+ oxidoreductase (A-specific) | NADPH + H+ + trans-Octodec-2-enoyl-ACP -> NADP + Octodecanoyl-ACP | cytosol | 1.3.1.0 | MLP_RS09935 | -
4-methyl-trans-pent-2-enoyl-ACP:NADP+ oxidoreductase (A-specific) | NADPH + H+ + 4-methyl-trans-pent-2-enoyl-ACP -> NADP + 4-methyl-pentanoyl-ACP | cytosol | 1.3.1.0 | MLP_RS09935 | -
4-methyl-pentanoyl-ACP:malonyl-[acyl-carrier-protein] C-acyltransferase (decarboxylating) | Malonyl-acyl-carrierprotein- + 4-methyl-pentanoyl-ACP -> CO2 + ACP + 6-methyl-3-oxo-heptanoyl-ACP | cytosol | 2.3.1.0 | MLP_RS20355 and MLP_RS16045 and MLP_RS01205 | -
6-methyl-3-oxo-heptanoyl-ACP:NADP+ oxidoreductase | NADPH + H+ + 6-methyl-3-oxo-heptanoyl-ACP <-> NADP + 6-methyl-3-hydroxy-heptanoyl-ACP | cytosol | 1.1.1.0 | MLP_RS06335 and MLP_RS10275 and MLP_RS07170 and MLP_RS01565 and MLP_RS12970 and MLP_RS07130 and MLP_RS15075 and MLP_RS15895 and MLP_RS11805 and MLP_RS17885 and MLP_RS07870 and MLP_RS14135 and MLP_RS20450 and MLP_RS03220 and MLP_RS26510 and MLP_RS04230 | -
12-methyl-trans-tridec-2-enoyl-ACP:NADP+ oxidoreductase (A-specific) | NADPH + H+ + 12-methyl-trans-tridec-2-enoyl-ACP -> NADP + 12-methyl-tridecanoyl-ACP | cytosol | 1.3.1.0 | MLP_RS09935 | -
12-methyl-tridecanoyl-ACP:malonyl-[acyl-carrier-protein] C-acyltransferase (decarboxylating) | Malonyl-acyl-carrierprotein- + 12-methyl-tridecanoyl-ACP -> CO2 + ACP + 14-methyl-3-oxo-pentadecanoyl-ACP | cytosol | 2.3.1.0 | MLP_RS20355 and MLP_RS16045 and MLP_RS01205 | -
14-methyl-3-oxo-pentadecanoyl-ACP:NADP+ oxidoreductase | NADPH + H+ + 14-methyl-3-oxo-pentadecanoyl-ACP <-> NADP + 14-methyl-3-hydroxy-pentadecanoyl-ACP | cytosol | 1.1.1.0 | MLP_RS06335 and MLP_RS01565 and MLP_RS10275 and MLP_RS07170 and MLP_RS12970 and MLP_RS07130 and MLP_RS15075 and MLP_RS15895 and MLP_RS11805 and MLP_RS17885 and MLP_RS03220 and MLP_RS20450 and MLP_RS07870 and MLP_RS14135 and MLP_RS26510 and MLP_RS04230 | -
FMNH2-dependent monooxygenase (butanesulfonate) | O2 + FMNH2 + butanesulfonate -> H2O + FMN + H+ + Sulfite + Butanal | cytosol | 1.14.14.5 | MLP_RS21955 | -
Maltodextrin glucosidase (dextrin) | 5 H2O + Dextrin -> 6 D-Glucose | cytosol | - | MLP_RS09400 and MLP_RS24055 | -
2-Acetolactate methylmutase | ALCTT <-> 2-Oxo-3-hydroxyisovalerate | cytosol | 5.4.99.3 | MLP_RS08765 | -
3-Oxooctodecanoyl-ACP:malonyl-[acyl-carrier-protein] C-acyltransferase (decarboxylating) | hexadecanoyl-acp + Malonyl-acyl-carrierprotein- -> CO2 + ACP + 3-Oxooctodecanoyl-ACP | cytosol | 2.3.1.0 | MLP_RS20355 and MLP_RS16045 and MLP_RS01205 | -
3-Hydroxyoctodecanoyl-ACP:NADP+ oxidoreductase | NADPH + H+ + 3-Oxooctodecanoyl-ACP <-> NADP + 3-Hydroxyoctodecanoyl-ACP | cytosol | 1.1.1.0 | MLP_RS06335 and MLP_RS10275 and MLP_RS07170 and MLP_RS01565 and MLP_RS12970 and MLP_RS07130 and MLP_RS15075 and MLP_RS15895 and MLP_RS11805 and MLP_RS17885 and MLP_RS07870 and MLP_RS14135 and MLP_RS20450 and MLP_RS03220 and MLP_RS26510 and MLP_RS04230 | -
isopentadecanoyl-lipoteichoic acid synthesis (n=24), linked, N-acetylglucosamine substituted | 24 UDP-N-acetylglucosamine + Isopentadecanoyllipoteichoic acid (n=24), linked, unsubstituted <-> 24 UDP + Isopentadecanoyllipoteichoic acid (n=24), linked, N-acetyl-D-glucosamine | cytosol | 2.7.8.- | MLP_RS11605 and MLP_RS25865 and MLP_RS14590 | -
rxn04132 | H2O + 5-Hydroxyisourate -> CO2 + H+ + (R)-Allantoin | cytosol | - | - | -
ATP:5-dehydro-2-deoxy-D-gluconate 6-phosphotransferase | ATP + DKH <-> ADP + H+ + DKHP | cytosol | - | MLP_RS19050 and MLP_RS11495 and MLP_RS19060 | -
isoheptadecanoyl-lipoteichoic acid synthesis (n=24), linked, N-acetylglucosamine substituted | 24 UDP-N-acetylglucosamine + Isoheptadecanoyllipoteichoic acid (n=24), linked, unsubstituted <-> 24 UDP + Isoheptadecanoyllipoteichoic acid (n=24), linked, N-acetyl-D-glucosamine | cytosol | 2.7.8.- | MLP_RS11605 and MLP_RS25865 and MLP_RS14590 | -
FACOAL140(ISO) | ATP + CoA + fa1 -> PPi + AMP + fa1coa | cytosol | 6.2.1.3 | MLP_RS17890 and MLP_RS05140 and MLP_RS23525 and MLP_RS23165 | -
Nitrous-oxide:(acceptor) oxidoreductase (NO-forming) | Quinol + 2 NO <-> H2O + Chinone + Nitrous oxide | cytosol | 1.7.99.7 | MLP_RS21855 | -
4-methyl-trans-pent-2-enoyl-ACP:NAD+ oxidoreductase (A-specific) | NADH + H+ + 4-methyl-trans-pent-2-enoyl-ACP -> NAD + 4-methyl-pentanoyl-ACP | cytosol | 1.3.1.0 | MLP_RS07175 | -
12-methyl-trans-tridec-2-enoyl-ACP:NAD+ oxidoreductase (A-specific) | NADH + H+ + 12-methyl-trans-tridec-2-enoyl-ACP -> NAD + 12-methyl-tridecanoyl-ACP | cytosol | 1.3.1.0 | MLP_RS07175 | -
Glycerone phosphate phosphohydrolase (alkaline optimum) | H2O + Glycerone-phosphate -> Phosphate + Glycerone | cytosol | 3.1.3.1, 3.1.3.2 | MLP_RS05935 and MLP_RS26665 and MLP_RS22360 and MLP_RS11630 and MLP_RS23915 | -
FACOAL170(ISO) | ATP + CoA + fa11 -> PPi + AMP + fa11coa | cytosol | 6.2.1.3 | MLP_RS23525 and MLP_RS17890 and MLP_RS05140 and MLP_RS23165 | -
stearoyl-lipoteichoic acid synthesis (n=24), linked, N-acetylglucosamine substituted | 24 UDP-N-acetylglucosamine + Stearoyllipoteichoic acid (n=24), linked, unsubstituted <-> 24 UDP + Stearoyllipoteichoic acid (n=24), linked, N-acetyl-D-glucosamine | cytosol | 2.7.8.- | MLP_RS11605 and MLP_RS25865 and MLP_RS14590 | -
FACOAL150(ISO) | ATP + CoA + fa3 -> PPi + AMP + fa3coa | cytosol | 6.2.1.3 | MLP_RS23525 and MLP_RS17890 and MLP_RS05140 and MLP_RS23165 | -
Dihydrolipoamide:NAD+ oxidoreductase | NAD + Dihydrolipoamide <-> NADH + H+ + Lipoamide | cytosol | 1.8.1.4 | MLP_RS20405 or (MLP_RS06475 and MLP_RS12305) | -
isohexadecanoyl-lipoteichoic acid synthesis (n=24), linked, N-acetylglucosamine substituted | 24 UDP-N-acetylglucosamine + Isohexadecanoyllipoteichoic acid (n=24), linked, unsubstituted <-> 24 UDP + Isohexadecanoyllipoteichoic acid (n=24), linked, N-acetyl-D-glucosamine | cytosol | 2.7.8.- | MLP_RS11605 and MLP_RS25865 and MLP_RS14590 | -
6-phospho-beta-D-glucosyl-(1->4)-D-glucose 6-phosphoglucohydrolase | H2O + cellobiose 6-phoshate -> D-Glucose + D-glucose-6-phosphate | cytosol | 3.2.1.86 | MLP_RS00975 | -
8-methyl-trans-non-2-enoyl-ACP:NAD+ oxidoreductase (A-specific) | NADH + H+ + 8-methyl-trans-non-2-enoyl-ACP -> NAD + 8-methyl-nonanoyl-ACP | cytosol | 1.3.1.0 | MLP_RS07175 | -
1,4-alpha-glucan-branching enzyme | Phosphate + Glycogen <-> Glucose-1-phosphate + glycogen(n-1) | cytosol | - | MLP_RS22620 | -
rxn04133 | H2O + 5-Hydroxyisourate -> CO2 + H+ + Allantoin | cytosol | - | - | -
Allantoin amidohydrolase | H2O + Allantoin <-> Allantoate | cytosol | 3.5.2.5 | MLP_RS26270 and MLP_RS10690 and MLP_RS19815 | -
Nomega,Nomega'-dimethyl-L-arginine dimethylamidohydrolase | H2O + NG,NG-Dimethyl-L-arginine -> Citrulline + (CH3)2NH | cytosol | 3.5.3.18 | MLP_RS15425 and MLP_RS20395 | -
Acetamide amidohydrolase | H2O + Acetamide -> NH3 + Acetate | cytosol | 3.5.1.4 | MLP_RS17620 | -
myristoyl-lipoteichoic acid synthesis (n=24), linked, N-acetylglucosamine substituted | 24 UDP-N-acetylglucosamine + Myristoyllipoteichoic acid (n=24), linked, unsubstituted <-> 24 UDP + Myristoyllipoteichoic acid (n=24), linked, N-acetyl-D-glucosamine | cytosol | 2.7.8.- | MLP_RS11605 and MLP_RS25865 and MLP_RS14590 | -
Cystathionine L-homocysteine-lyase (deaminating) | H2O + Cystathionine -> NH3 + Pyruvate + Homocysteine | cytosol | 4.4.1.8 | MLP_RS02335 | -
2-Acetolactate pyruvate-lyase (carboxylating) | TPP + ALCTT <-> Pyruvate + 2-Hydroxyethyl-ThPP | cytosol | 2.2.1.6 | MLP_RS08760 and MLP_RS08755 | -
3-deoxy-D-manno-octulosonate D-arabinose-lyase (pyruvate-forming) | Pyruvate + D-Arabinose -> KDO | cytosol | 4.1.2.23 | - | -
(S)-2-Aceto-2-hydroxybutanoate pyruvate-lyase (carboxylating) | 2-Oxobutyrate + 2-Hydroxyethyl-ThPP <-> TPP + 2-Aceto-2-hydroxybutanoate | cytosol | 2.2.1.6 | MLP_RS08760 and MLP_RS08755 | -
trans-Octodec-2-enoyl-ACP:NAD+ oxidoreductase (A-specific) | NADH + H+ + trans-Octodec-2-enoyl-ACP -> NAD + Octodecanoyl-ACP | cytosol | 1.3.1.0 | MLP_RS07175 | -
2-Methylpropanoyl-CoA:oxygen 2,3-oxidoreductase | O2 + 2 Isobutyryl-CoA -> 2 H2O + 2 Methacrylyl-CoA | cytosol | 1.3.99.2 | MLP_RS04720 and MLP_RS19110 and MLP_RS22780 and MLP_RS04715 and MLP_RS17900 and MLP_RS02230 | -
isotetradecanoyl-lipoteichoic acid synthesis (n=24), linked, N-acetylglucosamine substituted | 24 UDP-N-acetylglucosamine + Isotetradecanoyllipoteichoic acid (n=24), linked, unsubstituted <-> 24 UDP + Isotetradecanoyllipoteichoic acid (n=24), linked, N-acetyl-D-glucosamine | cytosol | 2.7.8.- | MLP_RS11605 and MLP_RS25865 and MLP_RS14590 | -
palmitoyl-1-acylglycerol-3-phosphate O-acyltransferase | Palmitoyl-CoA + 1-hexadecanoyl-sn-glycerol 3-phosphate -> CoA + 1,2-dihexadecanoyl-sn-glycerol 3-phosphate | cytosol | 2.3.1.51 | MLP_RS13755 and MLP_RS20125 and MLP_RS20120 and MLP_RS10115 and MLP_RS00560 | -
4-amino-5-hydroxymethyl-2-methylpyrimidine synthetase | H2O + AIR -> 0.5 O2 + Phosphate + H+ + Glycolaldehyde + Toxopyrimidine | cytosol | - | - | -
Ethanolamine:oxygen oxidoreductase (deaminating) | NH3 + H2O2 + Glycolaldehyde -> H2O + O2 + Aminoethanol | cytosol | 1.4.3.8 | - | -
Adenosine 3',5'-bisphosphate 3'-phosphohydrolase | H2O + Adenosine 3-5-bisphosphate -> Phosphate + AMP | cytosol | 3.1.3.7 | - | -
2-octaprenylphenol hydroxylase | O2 + 2 2-Octaprenylphenol -> 2 2-Octaprenyl-6-hydroxyphenol | cytosol | - | - | -
2-octaprenyl-6-methoxyphenol hydroxylase | O2 + 2-Octaprenyl-6-methoxyphenol -> H2O + 2-Octaprenyl-6-methoxy-1,4-benzoquinone | cytosol | - | - | -
Methyltransferase | S-Adenosyl-L-methionine + Tetrahydropteroyltri-L-glutamate -> S-Adenosyl-homocysteine + H+ + 5-Methyltetrahydropteroyltri-L-glutamate | cytosol | 2.1.1.- | MLP_RS11855 | -
peptide-methionine:thioredoxin-disulfide S-oxidoreductase | H2O + trdox + Peptide-L-methionine <-> trdrd + Peptide-L-methionine (R)-S-oxide | cytosol | 1.8.4.12 | MLP_RS11215 | -
hydrogen peroxide reductase (thioredoxin) | H2O2 + trdrd -> 2 H2O + trdox | cytosol | 1.11.1.- | MLP_RS22250 and MLP_RS18040 and MLP_RS25660 | -
Spermidine synthase | S-Adenosyl-L-methionine + Putrescine -> CO2 + 5-Methylthioadenosine + Spermidine | cytosol | - | - | -
S-Adenosyl-L-methionine hydrolase | H+ + 5-Methylthioadenosine + L-Homoserine -> H2O + S-Adenosyl-L-methionine | cytosol | 3.3.1.2 | - | -